A KEGG organism pathway
Organism: Cellulophaga baltica 18 (Prokaryotes > Bacteria > Bacteroidota > Cellulophaga)
Genes are placed on KEGG's reference pathway by orthology. The organism may not use every step.

Interactions and regulation (reference wiring, genes placed by orthology):
Key: -> activation, -| inhibition, => induced expression, =| repressed expression, --- binding, -+- dissociation, ..> indirect effect, -/- lost interaction, ... state change.
Nitrate/Nitrite/Cyanate is linked to the complex of M666_04570 [nrtD] + M666_04575 [nrtC] + M666_04580 [nrtB] + M666_04585 [nrtA] (relation type not given)
Sodium cation is linked to the complex of M666_07675 [natA] + M666_07670 [natB] (relation type not given)
Molybdate is linked to M666_00400 [modF] (relation type not given)
Lipoprotein is linked to the complex of M666_11895 [lolD]/M666_14035 [lolD] + M666_00720 [lolC_E_F]/M666_11890 [lolC_E_F]/M666_04750 [lolC_E_F] (relation type not given)
Lipopolysaccharide is linked to the complex of M666_10570 [lptB] + M666_10025 [lptG] + M666_14735 [lptF] (relation type not given)
Phospholipid is linked to the complex of M666_01635 [mlaF] + M666_01630 [mlaE] + M666_12165 [mlaD] (relation type not given)
Zinc cation/Manganese/Fe2+ is linked to the complex of M666_16525 [troB] + M666_16535 [troD] + M666_16530 [troC] + M666_16520 [troA] (relation type not given)
AI-2/D-Ribose/D-Xylose is linked to the complex of M666_10165 [rbsA] + M666_10170 [rbsC] + M666_10160 [rbsB] (relation type not given)

Genes:
M666_04585: nitrate ABC transporter substrate-binding protein [K15576]
M666_04580: nitrate ABC transporter permease [K15577]
M666_04575: nitrate ABC transporter ATP-binding protein [K15578; EC 7.3.2.4]
M666_04570: bacitracin ABC transporter ATP-binding protein [K15579]
M666_00400: hypothetical protein [K05776]
M666_12165: ABC transporter substrate-binding protein [K02067]
M666_01630: ABC transporter permease [K02066]
M666_01635: phosphonate ABC transporter ATP-binding protein [K02065]
M666_10160: LacI family transcriptional regulator [K10439]
M666_10170: sugar ABC transporter permease [K10440]
M666_10165: lantibiotic ABC transporter permease [K10441; EC 7.5.2.7]
M666_16520: manganese transporter [K11707]
M666_16530: zinc transport system membrane protein TroC [K11708]
M666_16535: zinc ABC transporter permease [K11709]
M666_16525: peptide transporter [K11710; EC 7.2.2.5]
M666_07670: hypothetical protein [K09696]
M666_07675: ABC transporter ATP-binding protein [K09697; EC 7.2.2.4]
M666_00720: transmembrane permease [K09808]
M666_11890: ABC transporter [K09808]
M666_04750: membrane protein [K09808]
M666_11895: ATP-binding protein [K09810; EC 7.6.2.-]
M666_14035: lipoprotein ABC transporter ATP-binding protein [K09810; EC 7.6.2.-]
M666_14735: permease [K07091]
M666_10025: membrane protein [K11720]
M666_10570: ABC transporter [K06861; EC 7.5.2.5]
M666_03045: cell division protein FtsX [K09811]
M666_00500: phosphonate ABC transporter ATP-binding protein [K09812]
M666_18225: antibiotic ABC transporter ATP-binding protein [K11085; EC 7.5.2.6]
M666_19140: ABC transporter [K18889]
M666_00295: antibiotic ABC transporter ATP-binding protein [K18890]

The pathway described above: ABC transporters - Cellulophaga baltica 18
KEGG pathway cbat02010
Class: Environmental Information Processing > Membrane transport
